Phosphotransferase system (PTS) - Sphingobium indicum B90A
KEGG pathway sinb02060
Organism: Sphingobium indicum B90A (Prokaryotes > Bacteria > Alphaproteobacteria > Sphingobium)
Derived from the reference map by orthology, which does not show that the pathway is active here.
Class: Environmental Information Processing > Membrane transport

[Interactions and regulation (reference wiring, genes placed by orthology)]
* SIDU_08860 [ptsH] activates SIDU_08855 [manXa] by phosphorylation.
* SIDU_08855 [manXa] is linked to D-Mannose 6-phosphate (relation type not given).
* D-Mannose is linked to SIDU_08855 [manXa] (relation type not given).
* Nitrogen is linked to SIDU_15725 [ptsN] (relation type not given).

[Genes]
* SIDU_08860: phosphate ABC transporter permease [K02784]
* SIDU_08855: PTS fructose transporter subunit IIA [K02793; EC 2.7.1.191]
* SIDU_02655: peptidase [K08484; EC 2.7.3.9]
* SIDU_15725: PTS lactose transporter subunit IIC [K02806; EC 2.7.1.-]
